Biosynthesis of various plant secondary metabolites - Sphingomonas sp. MS122
KEGG pathway spms00999
Organism: Sphingomonas sp. MS122 (Prokaryotes > Bacteria > Alphaproteobacteria > Sphingomonas)
Derived from the reference map by orthology, which does not show that the pathway is active here.
Only part of this genome's gene assignments is listed here.
Class: Metabolism > Biosynthesis of other secondary metabolites

Reactions:
L-Methionine => S-Adenosyl-L-methionine. Orthophosphate + Diphosphate + S-Adenosyl-L-methionine <=> ATP + L-Methionine + H2O (R00177, EC 2.5.1.6). Catalysed by S-adenosylmethionine synthetase: metK (ACO227_02595).
